pyruvate decarboxylation to acetyl CoA in an organism or community that the file does not name
Subsystem of NM10 (wtscott31/megasphaera-mjr8396c-gem), a genome-scale metabolic model of an organism or community that the file does not name. It holds 8 reactions and 4 genes.

1. pyruvate:thiamin diphosphate acetaldehydetransferase (decarboxylating), EC 2.2.1.6
   Pyruvate + H+ + TPP -> CO2 + 2-Hydroxyethyl-ThPP  (cytosol)
   Genes: APHY01000022_1_127 or APHY01000025_1_21 or APHY01000061_1_26

2. pyruvate:NAD+ 2-oxidoreductase (CoA-acetylating), EC 1.8.1.4
   Pyruvate + NAD + CoA -> CO2 + NADH + Acetyl-CoA  (cytosol)

3. glycine synthase, EC 1.8.1.4
   NAD + Glycine + Tetrahydrofolate -> CO2 + NH3 + NADH + 5-10-Methylenetetrahydrofolate  (cytosol)

4. Dihydrolipoamide:NAD+ oxidoreductase, EC 1.8.1.4
   NAD + Dihydrolipoamide <-> H+ + NADH + Lipoamide  (cytosol)
   Genes: APHY01000035_1_18

5. 2-oxoadipate dehydrogenase complex, EC 1.8.1.4
   H+ + NAD + CoA + 2-Oxoadipate -> CO2 + NADH + Glutaryl-CoA  (cytosol)
   Genes: APHY01000035_1_18

6. dihydrolipoylprotein:NAD+ oxidoreductase, EC 1.8.1.4
   NAD + Dihydrolipolprotein <-> H+ + NADH + Lipoylprotein  (cytosol)
   Genes: APHY01000035_1_18

7. 2-Oxoglutarate dehydrogenase complex, EC 1.8.1.4
   2-Oxoglutarate + NAD + CoA -> CO2 + NADH + Succinyl-CoA  (cytosol)
   Genes: APHY01000035_1_18

8. enzyme N6-(dihydrolipoyl)lysine:NAD+ oxidoreductase, EC 1.8.1.4
   NAD + Dihydrolipoamide-E <-> H+ + NADH + Enzyme N6-(lipoyl)lysine  (cytosol)
   Genes: APHY01000035_1_18

Genes: APHY01000022_1_127, APHY01000025_1_21, APHY01000061_1_26, APHY01000035_1_18